Pathway: Carbon metabolism - Petrotoga mobilis
KEGG pathway pmo01200
Organism: Petrotoga mobilis (Prokaryotes > Bacteria > Thermotogota > Petrotoga)
The steps and any description are KEGG's general ones. This genome's genes are matched to them by orthology.
Class: Pathway map

Carbon metabolism is the most basic aspect of life. This map presents an overall view of central carbon metabolism, where the number of carbons is shown for each compound denoted by a circle, excluding a cofactor (CoA, CoM, THF, or THMPT) that is replaced by an asterisk. The map contains carbon utilization pathways of glycolysis (map00010), pentose phosphate pathway (map00030), and citrate cycle (map00020), and six known carbon fixation pathways (map00710 and map00720) as well as some pathways of methane metabolism (map00680). The six carbon fixation pathways are: (1) reductive pentose phosphate cycle (Calvin cycle) in plants and cyanobacteria that perform oxygenic photosynthesis, (2) reductive citrate cycle in photosynthetic green sulfur bacteria and some chemolithoautotrophs, (3) 3-hydroxypropionate bi-cycle in photosynthetic green nonsulfur bacteria, two variants of 4-hydroxybutyrate pathways in Crenarchaeota called (4) hydroxypropionate-hydroxybutyrate cycle and (5) dicarboxylate-hydroxybutyrate cycle, and (6) reductive acetyl-CoA pathway in methanogenic bacteria.

Pentose phosphate pathway (Pentose phosphate cycle) (module M00004, complete in this genome)
1) beta-D-Glucose 6-phosphate => D-Glucono-1,5-lactone 6-phosphate. beta-D-Glucose 6-phosphate + NADP+ <=> D-Glucono-1,5-lactone 6-phosphate + NADPH + H+ (R02736, EC 1.1.1.363, 1.1.1.49). Catalysed by glucose-6-phosphate 1-dehydrogenase: Pmob_1133. Alternatively: beta-D-Glucose 6-phosphate + NAD+ <=> D-Glucono-1,5-lactone 6-phosphate + NADH + H+ (R10907, EC 1.1.1.363). Catalysed by glucose-6-phosphate 1-dehydrogenase: Pmob_1133.
2) D-Glucono-1,5-lactone 6-phosphate => 6-Phospho-D-gluconate. D-Glucono-1,5-lactone 6-phosphate + H2O <=> 6-Phospho-D-gluconate (R02035, EC 3.1.1.31). Catalysed by 6-phosphogluconolactonase: Pmob_1134.
3) 6-Phospho-D-gluconate => D-Ribulose 5-phosphate. 6-Phospho-D-gluconate + NADP+ <=> D-Ribulose 5-phosphate + CO2 + NADPH + H+ (R01528, EC 1.1.1.44). Catalysed by 6-phosphogluconate dehydrogenase: Pmob_0443. Alternatively: 6-Phospho-D-gluconate + NAD+ <=> D-Ribulose 5-phosphate + CO2 + NADH + H+ (R10221, EC 1.1.1.343). Catalysed by 6-phosphogluconate dehydrogenase: Pmob_0443.
4) D-Ribulose 5-phosphate <=> D-Xylulose 5-phosphate (R01529, EC 5.1.3.1). Catalysed by ribulose-phosphate 3-epimerase: Pmob_1908.
5) From the product of step 3: D-Ribulose 5-phosphate <=> D-Ribose 5-phosphate. D-Ribose 5-phosphate <=> D-Ribulose 5-phosphate (R01056, EC 5.3.1.6). Catalysed by ribose 5-phosphate isomerase B: Pmob_1236.
6) D-Ribose 5-phosphate + D-Xylulose 5-phosphate <=> Sedoheptulose 7-phosphate + D-Glyceraldehyde 3-phosphate. Sedoheptulose 7-phosphate + D-Glyceraldehyde 3-phosphate <=> D-Ribose 5-phosphate + D-Xylulose 5-phosphate (R01641, EC 2.2.1.1). Catalysed by transketolase: Pmob_1946.
7) Sedoheptulose 7-phosphate + D-Glyceraldehyde 3-phosphate <=> D-Erythrose 4-phosphate + D-Fructose 6-phosphate (R08575, EC 2.2.1.2). Catalysed by transaldolase: Pmob_1161.
8) D-Erythrose 4-phosphate + D-Xylulose 5-phosphate <=> D-Fructose 6-phosphate + D-Glyceraldehyde 3-phosphate. D-Fructose 6-phosphate + D-Glyceraldehyde 3-phosphate <=> D-Erythrose 4-phosphate + D-Xylulose 5-phosphate (R01067, EC 2.2.1.1). Catalysed by transketolase: Pmob_1946.
9) D-Fructose 6-phosphate <=> alpha-D-Glucose 6-phosphate. alpha-D-Glucose 6-phosphate <=> D-Fructose 6-phosphate (R13199, EC 5.3.1.9). Catalysed by glucose-6-phosphate isomerase: Pmob_1066.
10) alpha-D-Glucose 6-phosphate <=> beta-D-Glucose 6-phosphate (R02739, EC 5.3.1.9). Catalysed by glucose-6-phosphate isomerase: Pmob_1066.

Glycolysis (Embden-Meyerhof pathway), glucose => pyruvate (module M00001, complete in this genome)
1) alpha-D-Glucose => alpha-D-Glucose 6-phosphate. ATP + alpha-D-Glucose <=> ADP + alpha-D-Glucose 6-phosphate (R01786, EC 2.7.1.2). Catalysed by glucokinase: Pmob_0466, Pmob_1217.
2) alpha-D-Glucose 6-phosphate <=> D-Fructose 6-phosphate. Reaction R13199 (Pmob_1066), as in step 9 of module M00004.
3) D-Fructose 6-phosphate => D-Fructose 1,6-bisphosphate. ATP + D-Fructose 6-phosphate <=> ADP + D-Fructose 1,6-bisphosphate (R00756, EC 2.7.1.11). Catalysed by 6-phosphofructokinase 1: Pmob_1916; 6-phosphofructokinase 2: Pmob_1788; ATP-dependent phosphofructokinase / diphosphate-dependent phosphofructokinase: Pmob_0993, Pmob_1767.
4) D-Fructose 1,6-bisphosphate <=> Glycerone phosphate + D-Glyceraldehyde 3-phosphate (R01068, EC 4.1.2.13). Catalysed by fructose 1,6-bisphosphate aldolase/phosphatase: Pmob_1538; fructose-bisphosphate aldolase, class II: Pmob_0646.
5) Glycerone phosphate <=> D-Glyceraldehyde 3-phosphate. D-Glyceraldehyde 3-phosphate <=> Glycerone phosphate (R01015, EC 5.3.1.1). Catalysed by triosephosphate isomerase (TIM): Pmob_1444.
6) D-Glyceraldehyde 3-phosphate <=> 3-Phospho-D-glyceroyl phosphate. D-Glyceraldehyde 3-phosphate + Orthophosphate + NAD+ <=> 3-Phospho-D-glyceroyl phosphate + NADH + H+ (R01061, EC 1.2.1.12). Catalysed by glyceraldehyde 3-phosphate dehydrogenase (phosphorylating): Pmob_1445.
7) 3-Phospho-D-glyceroyl phosphate <=> 3-Phospho-D-glycerate. ATP + 3-Phospho-D-glycerate <=> ADP + 3-Phospho-D-glyceroyl phosphate (R01512, EC 2.7.2.3). Catalysed by phosphoglycerate kinase: Pmob_1444.
8) 3-Phospho-D-glycerate <=> 2-Phospho-D-glycerate. 2-Phospho-D-glycerate <=> 3-Phospho-D-glycerate (R01518, EC 5.4.2.12). Catalysed by 2,3-bisphosphoglycerate-independent phosphoglycerate mutase: Pmob_0139.
9) 2-Phospho-D-glycerate <=> Phosphoenolpyruvate. 2-Phospho-D-glycerate <=> Phosphoenolpyruvate + H2O (R00658, EC 4.2.1.11). Catalysed by enolase 1/2/3: Pmob_1722.
10) Phosphoenolpyruvate => Pyruvate. ATP + Pyruvate <=> ADP + Phosphoenolpyruvate (R00200, EC 2.7.1.40). Catalysed by pyruvate kinase: Pmob_1917.

Glycine cleavage system (module M00621, complete in this genome)
1) Glycine + Lipoylprotein <=> [Protein]-S8-aminomethyldihydrolipoyllysine + CO2 (R03425, EC 1.4.4.2). Catalysed by glycine cleavage system P protein (glycine dehydrogenase) subunit 1: Pmob_1913; glycine cleavage system P protein (glycine dehydrogenase) subunit 2: Pmob_1914.
2) [Protein]-S8-aminomethyldihydrolipoyllysine + Tetrahydrofolate <=> Dihydrolipoylprotein + 5,10-Methylenetetrahydrofolate + Ammonia (R04125, EC 2.1.2.10). Catalysed by glycine cleavage system T protein (aminomethyltransferase): Pmob_1912.
3) Dihydrolipoylprotein => Lipoylprotein. Dihydrolipoylprotein + NAD+ <=> Lipoylprotein + NADH + H+ (R03815, EC 1.8.1.4). Catalysed by dihydrolipoyl dehydrogenase: Pmob_0839.
4) From the substrate of step 2: Glycine + Tetrahydrofolate => Ammonia + 5,10-Methylenetetrahydrofolate. Glycine + Tetrahydrofolate + NAD+ <=> 5,10-Methylenetetrahydrofolate + Ammonia + CO2 + NADH + H+ (R01221, EC 1.4.1.27). Catalysed by glycine cleavage system P protein (glycine dehydrogenase) subunit 1: Pmob_1913; glycine cleavage system P protein (glycine dehydrogenase) subunit 2: Pmob_1914; dihydrolipoyl dehydrogenase: Pmob_0839; glycine cleavage system T protein (aminomethyltransferase): Pmob_1912; glycine cleavage system H protein: Pmob_0244.

Cysteine biosynthesis, serine => cysteine (module M00021, complete in this genome)
1) L-Serine => O-Acetyl-L-serine. L-Serine + Acetyl-CoA <=> O-Acetyl-L-serine + CoA (R00586, EC 2.3.1.30). Catalysed by serine O-acetyltransferase: Pmob_1481.
2) O-Acetyl-L-serine + Hydrogen sulfide => L-Cysteine. O-Acetyl-L-serine + Hydrogen sulfide <=> L-Cysteine + Acetate (R00897, EC 2.5.1.47). Catalysed by cysteine synthase: Pmob_1480, Pmob_1727.

Phosphate acetyltransferase-acetate kinase pathway, acetyl-CoA => acetate (module M00579, complete in this genome)
1) Acetyl-CoA <=> Acetyl phosphate. Acetyl-CoA + Orthophosphate <=> CoA + Acetyl phosphate (R00230, EC 2.3.1.8). Catalysed by putative phosphotransacetylase: Pmob_0842.
2) Acetyl phosphate <=> Acetate. ATP + Acetate <=> ADP + Acetyl phosphate (R00315, EC 2.7.2.1). Catalysed by acetate kinase: Pmob_0647, Pmob_0732.

Reductive pentose phosphate cycle (Calvin cycle) (module M00165, partly present)
1) CO2 + D-Ribulose 1,5-bisphosphate => 3-Phospho-D-glycerate. Reaction R00024. No gene is listed for this step.
2) 3-Phospho-D-glycerate <=> 3-Phospho-D-glyceroyl phosphate. Reaction R01512 (Pmob_1444), as in step 7 of module M00001.
3) 3-Phospho-D-glyceroyl phosphate <=> D-Glyceraldehyde 3-phosphate. Reaction R01061 (Pmob_1445), as in step 6 of module M00001.
4) D-Glyceraldehyde 3-phosphate <=> Glycerone phosphate. Reaction R01015 (Pmob_1444), as in step 5 of module M00001.
5) D-Glyceraldehyde 3-phosphate + Glycerone phosphate <=> D-Fructose 1,6-bisphosphate. Reaction R01068 (Pmob_1538, Pmob_0646), as in step 4 of module M00001.
6) D-Fructose 1,6-bisphosphate => D-Fructose 6-phosphate. D-Fructose 1,6-bisphosphate + H2O <=> D-Fructose 6-phosphate + Orthophosphate (R00762, EC 3.1.3.11). Catalysed by fructose 1,6-bisphosphate aldolase/phosphatase: Pmob_1538; fructose-1,6-bisphosphatase II: Pmob_0740.
7) D-Fructose 6-phosphate + D-Glyceraldehyde 3-phosphate <=> D-Erythrose 4-phosphate + D-Xylulose 5-phosphate. Reaction R01067 (Pmob_1946), as in step 8 of module M00004.
8) D-Erythrose 4-phosphate + Glycerone phosphate => Sedoheptulose 1,7-bisphosphate. Sedoheptulose 1,7-bisphosphate <=> Glycerone phosphate + D-Erythrose 4-phosphate (R01829, EC 4.1.2.13). Catalysed by fructose-bisphosphate aldolase, class II: Pmob_0646.
9) From the product of step 7: D-Erythrose 4-phosphate + D-Fructose 6-phosphate <=> Sedoheptulose 7-phosphate + D-Glyceraldehyde 3-phosphate. Reaction R08575 (Pmob_1161), as in step 7 of module M00004.
10) From the product of step 8: Sedoheptulose 1,7-bisphosphate => Sedoheptulose 7-phosphate. Reaction R01845. No gene is listed for this step.
11) Sedoheptulose 7-phosphate + D-Glyceraldehyde 3-phosphate <=> D-Ribose 5-phosphate + D-Xylulose 5-phosphate. Reaction R01641 (Pmob_1946), as in step 6 of module M00004.
12) D-Ribose 5-phosphate <=> D-Ribulose 5-phosphate. Reaction R01056 (Pmob_1236), as in step 5 of module M00004.
13) From the product of step 11: D-Xylulose 5-phosphate <=> D-Ribulose 5-phosphate. Reaction R01529 (Pmob_1908), as in step 4 of module M00004.
14) D-Ribulose 5-phosphate => D-Ribulose 1,5-bisphosphate. Reaction R01523. No gene is listed for this step.

Propanoyl-CoA metabolism, propanoyl-CoA => succinyl-CoA (module M00741, partly present)
1) Propanoyl-CoA => (S)-Methylmalonyl-CoA. Reaction R01859. No gene is listed for this step.
2) (S)-Methylmalonyl-CoA => (R)-Methylmalonyl-CoA. (R)-Methylmalonyl-CoA <=> (S)-Methylmalonyl-CoA (R02765, EC 5.1.99.1). Catalysed by methylmalonyl-CoA/ethylmalonyl-CoA epimerase: Pmob_0552.
3) (R)-Methylmalonyl-CoA <=> Succinyl-CoA (R00833, EC 5.4.99.2). Catalysed by methylmalonyl-CoA mutase, N-terminal domain: Pmob_0549; methylmalonyl-CoA mutase, C-terminal domain: Pmob_0550.

Further reactions
- Fumarate <=> (S)-Malate. (S)-Malate <=> Fumarate + H2O (R01082, EC 4.2.1.2). Catalysed by fumarate hydratase subunit alpha: Pmob_0951; fumarate hydratase subunit beta: Pmob_0950.
- Acetoacetyl-CoA <=> Acetyl-CoA. 2 Acetyl-CoA <=> CoA + Acetoacetyl-CoA (R00238, EC 2.3.1.9). Catalysed by acetyl-CoA C-acetyltransferase: Pmob_0515.
- Acetyl-CoA <=> Pyruvate. 2 Reduced ferredoxin + Acetyl-CoA + CO2 + 2 H+ <=> 2 Oxidized ferredoxin + Pyruvate + CoA (R01196, EC 1.2.7.1, 1.2.7.11). Catalysed by pyruvate ferredoxin oxidoreductase alpha subunit: Pmob_0585; pyruvate ferredoxin oxidoreductase beta subunit: Pmob_0584; pyruvate ferredoxin oxidoreductase delta subunit: Pmob_0586; pyruvate ferredoxin oxidoreductase gamma subunit: Pmob_0587; 2-oxoglutarate/2-oxoacid ferredoxin oxidoreductase subunit alpha: Pmob_0458, Pmob_1475, Pmob_1668; 2-oxoglutarate/2-oxoacid ferredoxin oxidoreductase subunit beta: Pmob_0203, Pmob_0459, Pmob_1476.
- (R)-3-Hydroxybutanoyl-CoA <=> Crotonoyl-CoA. (R)-3-Hydroxybutanoyl-CoA <=> Crotonoyl-CoA + H2O (R03027, EC 4.2.1.55). Catalysed by 3-hydroxybutyryl-CoA dehydratase: Pmob_1081.
- (2S)-Ethylmalonyl-CoA <=> (2R)-Ethylmalonyl-CoA (R09979, EC 5.1.99.1). Catalysed by methylmalonyl-CoA/ethylmalonyl-CoA epimerase: Pmob_0552.
- Pyruvate => Phosphoenolpyruvate. ATP + Pyruvate + Orthophosphate <=> AMP + Phosphoenolpyruvate + Diphosphate (R00206, EC 2.7.9.1). Catalysed by pyruvate, orthophosphate dikinase: Pmob_0317.
- Succinyl-CoA <=> 2-Oxoglutarate. 2 Reduced ferredoxin + Succinyl-CoA + CO2 + 2 H+ <=> 2 Oxidized ferredoxin + 2-Oxoglutarate + CoA (R01197, EC 1.2.7.11, 1.2.7.3). Catalysed by 2-oxoglutarate/2-oxoacid ferredoxin oxidoreductase subunit alpha: Pmob_0458, Pmob_1475, Pmob_1668; 2-oxoglutarate/2-oxoacid ferredoxin oxidoreductase subunit beta: Pmob_0203, Pmob_0459, Pmob_1476; 2-oxoglutarate ferredoxin oxidoreductase subunit delta: Pmob_1474, Pmob_1667; 2-oxoglutarate ferredoxin oxidoreductase subunit gamma: Pmob_0202, Pmob_1477.
- Glycine => L-Serine. 5,10-Methylenetetrahydrofolate + Glycine + H2O <=> Tetrahydrofolate + L-Serine (R00945, EC 2.1.2.1). Catalysed by glycine hydroxymethyltransferase: Pmob_1468.
- D-Glycerate => 2-Phospho-D-glycerate. D-Glycerate + ATP <=> 2-Phospho-D-glycerate + ADP (R08572, EC 2.7.1.165). Catalysed by glycerate 2-kinase: Pmob_0534.
- (S)-Malate <=> Pyruvate. (S)-Malate + NAD+ <=> Pyruvate + CO2 + NADH + H+ (R00214, EC 1.1.1.38). Catalysed by malate dehydrogenase (oxaloacetate-decarboxylating): Pmob_0949.
- Formate + Tetrahydrofolate => 10-Formyltetrahydrofolate. Tetrahydrofolate + Formate + ATP <=> ADP + Orthophosphate + 10-Formyltetrahydrofolate (R00943, EC 6.3.4.3). Catalysed by formate--tetrahydrofolate ligase: Pmob_1756.
- 10-Formyltetrahydrofolate => 5,10-Methenyltetrahydrofolate. 5,10-Methenyltetrahydrofolate + H2O <=> 10-Formyltetrahydrofolate + H+ (R01655, EC 3.5.4.9). Catalysed by methylenetetrahydrofolate dehydrogenase (NADP+) / methenyltetrahydrofolate cyclohydrolase: Pmob_1757; methenyltetrahydrofolate cyclohydrolase: Pmob_1031.
- 5,10-Methenyltetrahydrofolate => 5,10-Methylenetetrahydrofolate. 5,10-Methylenetetrahydrofolate + NADP+ <=> 5,10-Methenyltetrahydrofolate + NADPH (R01220, EC 1.5.1.5). Catalysed by methylenetetrahydrofolate dehydrogenase (NADP+) / methenyltetrahydrofolate cyclohydrolase: Pmob_1757.
- 5,10-Methylenetetrahydrofolate => 5-Methyltetrahydrofolate. 5-Methyltetrahydrofolate + NAD+ <=> 5,10-Methylenetetrahydrofolate + NADH + H+ (R07168, EC 1.5.1.54). Catalysed by methylenetetrahydrofolate reductase (NADH): Pmob_0318.
- O-Phospho-L-serine => L-Serine. O-Phospho-L-serine + H2O <=> L-Serine + Orthophosphate (R00582, EC 3.1.3.3). Catalysed by phosphoserine phosphatase: Pmob_0045.
- Isocitrate <=> 2-Oxoglutarate. Isocitrate + NAD+ <=> 2-Oxoglutarate + CO2 + NADH + H+ (R00709, EC 1.1.1.41). Catalysed by isocitrate dehydrogenase (NAD+): Pmob_1706.
- D-Ribose 5-phosphate <=> 5-Phospho-alpha-D-ribose 1-diphosphate. ATP + D-Ribose 5-phosphate <=> AMP + 5-Phospho-alpha-D-ribose 1-diphosphate (R01049, EC 2.7.6.1). Catalysed by ribose-phosphate pyrophosphokinase: Pmob_1453.
- 2-Oxoglutarate <=> L-Glutamate. L-Glutamate + NADP+ + H2O <=> 2-Oxoglutarate + Ammonia + NADPH + H+ (R00248, EC 1.4.1.3). Catalysed by glutamate dehydrogenase (NAD(P)+): Pmob_1583.
- D-Glyceraldehyde => D-Glycerate. D-Glyceraldehyde + H2O + Oxidized ferredoxin <=> D-Glycerate + H+ + Reduced ferredoxin (R08571, EC 1.2.7.5). Catalysed by aldehyde:ferredoxin oxidoreductase: Pmob_0381.
- Pyruvate => Acetyl-CoA. Pyruvate + CoA + NAD+ <=> Acetyl-CoA + CO2 + NADH + H+ (R00209, EC 1.2.1.104). Catalysed by dihydrolipoyl dehydrogenase: Pmob_0839.
- 2-Oxoglutarate => Succinyl-CoA. 2-Oxoglutarate + CoA + NAD+ <=> Succinyl-CoA + CO2 + NADH + H+ (R08549, EC 1.2.1.105). Catalysed by dihydrolipoyl dehydrogenase: Pmob_0839.
- alpha-D-Glucose 6-phosphate <=> beta-D-Fructose 6-phosphate (R02740, EC 5.3.1.9). Catalysed by glucose-6-phosphate isomerase: Pmob_1066.
- L-Serine => Ammonia + Pyruvate. L-Serine <=> Pyruvate + Ammonia (R00220, EC 4.3.1.17). Catalysed by L-serine dehydratase: Pmob_1759, Pmob_1760.
- Ammonia => Carbamoyl phosphate. ATP + Ammonia + HCO3- <=> ADP + Carbamoyl phosphate + H2O (R00150, EC 2.7.2.2). Catalysed by carbamate kinase: Pmob_0069.
- D-Gluconic acid => 6-Phospho-D-gluconate. ATP + D-Gluconic acid <=> ADP + 6-Phospho-D-gluconate (R01737, EC 2.7.1.12). Catalysed by gluconokinase: Pmob_0441.

Modules complete in this genome
- Cysteine biosynthesis, serine => cysteine (M00021)
- Glycolysis, core module involving three-carbon compounds (M00002)
- Pentose phosphate pathway (Pentose phosphate cycle) (M00004)
- PRPP biosynthesis, ribose-5P => PRPP (M00005)
- Pentose phosphate pathway, oxidative phase, glucose-6P => ribulose-5P (M00006)
- Glycolysis (Embden-Meyerhof pathway), glucose => pyruvate (M00001)
- Pentose phosphate pathway, non-oxidative phase, fructose-6P => ribose-5P (M00007)
- Glycine cleavage system (M00621)
- Phosphate acetyltransferase-acetate kinase pathway, acetyl-CoA => acetate (M00579)
- Pyruvate oxidation, pyruvate => acetyl-CoA (M00307)
